One subsystem of Path2Models BMID000000142802, a genome-scale metabolic model of Listeria monocytogenes SLCC5850: 1 reaction and 4 genes.
The model assigns no subsystems; reactions are grouped by the KEGG pathway of their KEGG reaction, so a group may be only a fragment of its pathway. Arrows are two-way because the pipeline did not curate directions.

1. Acetyl-CoA:carbon-dioxide ligase (ADP-forming), EC 6.4.1.2
   H(+) + malonyl-CoA(5-) + ADP + phosphate ⇌ acetyl-CoA(4-) + ATP + bicarbonate  (intracellular)
   Genes: LMOSLCC5850_1415 or LMOSLCC5850_1416 or LMOSLCC5850_1636 or LMOSLCC5850_1637
   KEGG R00742

Subsystem: Tetracycline biosynthesis